Lactobacillus rhamnosus strain Lrh31 (Tjmoutinho/Lactobacillus): Fatty acid biosynthesis
Organism: Lacticaseibacillus rhamnosus
12 reactions and 5 genes.
The model file names no subsystems; reactions are grouped by the subsystem or pathway that their identifiers have in BiGG, VMH, KEGG or MetaCyc, so a group may be only a fragment of its pathway.

- CoA + H+ + hexadecanoyl-acp <=> Palmitoyl-CoA + ACP in the cytosol. [Acyl-carrier-protein] acetyltransferase, encoded by 47715_._140_._peg_._776.
- H+ + Malonyl-CoA + ACP <=> CoA + Malonyl-acyl-carrierprotein- in the cytosol. Malonyl-CoA:[acyl-carrier-protein] S-malonyltransferase (EC 2.3.1.39, 2.3.1.85, 2.3.1.86), encoded by 47715_._140_._peg_._776.
- Butyryl-ACP + Malonyl-acyl-carrierprotein- => CO2 + 3-Oxohexanoyl-[acp] + ACP in the cytosol. butyryl-[acyl-carrier protein]:malonyl-[acyl-carrier-protein] C-acyltransferase (decarboxylating) (EC 2.3.1.179, 2.3.1.180, 2.3.1.41), encoded by 47715_._140_._peg_._773 and 47715_._140_._peg_._778.
- Acetyl-CoA + ACP <=> CoA + Acetyl-ACP in the cytosol. acetyl-CoA:[acyl-carrier-protein] S-acetyltransferase (EC 2.3.1.179, 2.3.1.180, 2.3.1.38), encoded by 47715_._140_._peg_._773 and 47715_._140_._peg_._778.
- Malonyl-acyl-carrierprotein- + Acetyl-ACP => CO2 + Acetoacetyl-ACP + ACP in the cytosol. Acyl-[acyl-carrier-protein]:malonyl-[acyl-carrier-protein] C-acyltransferase (decarboxylating) (EC 2.3.1.179, 2.3.1.180, 2.3.1.41), encoded by 47715_._140_._peg_._773 and 47715_._140_._peg_._778.
- H+ + Hexanoyl-ACP + Malonyl-acyl-carrierprotein- => CO2 + 3-oxooctanoyl-acp + ACP in the cytosol. hexanoyl-[acyl-carrier protein]:malonyl-[acyl-carrier-protein] C-acyltransferase (decarboxylating) (EC 2.3.1.179, 2.3.1.180, 2.3.1.41), encoded by 47715_._140_._peg_._773 and 47715_._140_._peg_._778.
- Decanoyl-ACP + Malonyl-acyl-carrierprotein- => CO2 + 3-oxododecanoyl-acp + ACP in the cytosol. Decanoyl-[acyl-carrier protein]:malonyl-[acyl-carrier-protein] C-acyltransferase (decarboxylating) (EC 2.3.1.179, 2.3.1.180, 2.3.1.41), encoded by 47715_._140_._peg_._773 and 47715_._140_._peg_._778.
- Dodecanoyl-ACP + Malonyl-acyl-carrierprotein- => CO2 + 3-oxotetradecanoyl-acp + ACP in the cytosol. dodecanoyl-[acyl-carrier-protein]:malonyl-[acyl-carrier-protein] C-acyltransferase (decarboxylating) (EC 2.3.1.179, 2.3.1.180, 2.3.1.41), encoded by 47715_._140_._peg_._773 and 47715_._140_._peg_._778.
- Myristoyl-ACP + Malonyl-acyl-carrierprotein- => CO2 + 3-oxohexadecanoyl-acp + ACP in the cytosol. Tetradecanoyl-[acyl-carrier protein]:malonyl-[acyl-carrier-protein] C-acyltransferase (decarboxylating) (EC 2.3.1.179, 2.3.1.180, 2.3.1.41), encoded by 47715_._140_._peg_._773 and 47715_._140_._peg_._778.
- Octanoyl-ACP + Malonyl-acyl-carrierprotein- => CO2 + 3-oxodecanoyl-acp + ACP in the cytosol. Octanoyl-[acyl-carrier protein]:malonyl-[acyl-carrier-protein] C-acyltransferase (decarboxylating) (EC 2.3.1.179, 2.3.1.180, 2.3.1.41), encoded by 47715_._140_._peg_._773 and 47715_._140_._peg_._778.
- ATP + CoA + Palmitate => PPi + AMP + H+ + Palmitoyl-CoA in the cytosol. Palmitate:CoA ligase (AMP-forming) (EC 6.2.1.3), encoded by 47715_._140_._peg_._1740.
- ATP + Acetyl-CoA + H2CO3 <=> ADP + Phosphate + H+ + Malonyl-CoA in the cytosol. Acetyl-CoA:carbon-dioxide ligase (ADP-forming) (EC 6.4.1.2), encoded by 47715_._140_._peg_._2202.